Porphyrin and Chrophyll metabolism in an organism or community that the file does not name
Subsystem of Genome-scale metabolic model of Aspergillus oryzae (rpazuki/Organisms-Of-Interest), a genome-scale metabolic model of an organism or community that the file does not name. It holds 21 reactions and 19 genes.

- L-glutamyl-tRNA(Glu) + NADPH → (S)-4-amino-5-oxopentanoic acid + transfer RNA + NADP(+) in the cytosol. Glutamyl-tRNA reductase (EC 1.2.1.70), no gene assigned.
- (S)-4-amino-5-oxopentanoic acid → 5-aminolevulinate in the cytosol. Glutamate-1-semialdehyde 2,1-aminomutase (EC 5.4.3.8), encoded by AO090020000375.
- 2 5-aminolevulinate → H2O + porphobilinogen in the cytosol. Porphobilinogen synthase (EC 4.2.1.24), encoded by AO090005001652.
- H2O + 4 porphobilinogen → hydroxymethylbilane + 4 NH3 in the cytosol. Hydroxymethylbilane synthase (EC 2.5.1.61), encoded by AO090120000294.
- hydroxymethylbilane → H2O + uroporphyrinogen III in the cytosol. Uroporphyrinogen-III synthase (EC 4.2.1.75), encoded by AO090003000401.
- uroporphyrinogen III → 4 CO2 + coproporphyrinogen III in the cytosol. Uroporphyrinogen decarboxylase (EC 4.1.1.37), encoded by AO090003000803.
- S-adenosyl-L-methionine + uroporphyrinogen III → precorrins + S-adenosyl-L-homocysteine in the cytosol. Uroporphyrin-III C-methyltransferase (EC 2.1.1.107), encoded by AO090020000339.
- NAD(+) + precorrins → NADH + sirohydrochlorin in the cytosol. Precorrin-2 dehydrogenase (EC 1.3.1.76), encoded by AO090005000430.
- sirohydrochlorin → siroheme in the cytosol. Precorrin-2 dehydrogenase (EC 4.99.1.4), encoded by AO090005000430.
- H2O + 4 porphobilinogen → hydroxymethylbilane + 4 NH3 in the cytosol. Hydroxymethylbilane synthase (EC 2.5.1.61), encoded by AO090012000205.
- H2O + 4 porphobilinogen → hydroxymethylbilane + 4 NH3 in the cytosol. Hydroxymethylbilane synthase (EC 2.5.1.61), encoded by AO090103000151.
- glycine + succinyl-CoA → 5-aminolevulinate + CO2 + coenzyme A in the mitochondrion. 5-aminolevulinic acid synthase (EC 2.3.1.37), encoded by AO090009000630.
- coproporphyrinogen III [mitochondrion] + oxygen [mitochondrion] → protoporphyrinogen [cytosol] + 2 CO2 [mitochondrion] + 2 H2O [mitochondrion]. Coproporphyrinogen III oxidase (EC 1.3.3.3), encoded by AO090012000998.
- protoporphyrinogen [cytosol] + oxygen [mitochondrion] → H2O [mitochondrion] + protoporphyrin [mitochondrion]. Protoporphyrinogen oxidase (EC 1.3.3.4), encoded by AO090001000500.
- protoporphyrin → heme b in the mitochondrion. Ferrochelatase (EC 4.99.1.1), encoded by AO090701000682.
- heme b → heme o in the mitochondrion. Heme A farnesyltransferase (EC 2.5.1.-), encoded by AO090023000725.
- heme o → heme a in the mitochondrion. cytochrome oxidase assembly factor COX15, encoded by AO090003000180.
- apocytochrome C + heme b → cytochrome c in the mitochondrion. Cytochrome c1 heme lyase (EC 4.4.1.17), encoded by AO090023000863.
- apocytochrome C + heme b → cytochrome c in the mitochondrion. Cytochrome c1 heme lyase (EC 4.4.1.17), encoded by AO090206000030.
- protoporphyrinogen [cytosol] + oxygen [mitochondrion] → H2O [mitochondrion] + protoporphyrin [mitochondrion]. Protoporphyrinogen oxidase (EC 1.3.3.4), encoded by AO090012000855.
- coproporphyrinogen III [mitochondrion] + oxygen [mitochondrion] → protoporphyrinogen [cytosol] + 2 CO2 [mitochondrion] + 2 H2O [mitochondrion]. Coproporphyrinogen III oxidase (EC 1.3.3.3), encoded by ZY087286.